Cardiolipin Biosynthesis CL(22:5(7Z,10Z,13Z,16Z,19Z)/20:5(5Z,8Z,11Z,14Z,17Z)/22:5(7Z,10Z,13Z,16Z,19Z)/18:2(9Z,12Z)) (SMP0338524)

Organism: Mus musculus
Category: Metabolite Pathway / Metabolic

Description:
Cardiolipin (CL) is an important component of the inner mitochondrial membrane where it constitutes about 20% of the total lipid composition. It is essential for the optimal function of numerous enzymes that are involved in mitochondrial energy metabolism (Wikipedia). Cardiolipin biosynthesis occurs mainly in the mitochondria, but there also exists an alternative synthesis route for CDP-diacylglycerol that takes place in the endoplasmic reticulum. This second route may supplement this pathway. All membrane-localized enzymes are coloured dark green in the image. First, dihydroxyacetone phosphate (or glycerone phosphate) from glycolysis is used by the cytosolic enzyme glycerol-3-phosphate dehydrogenase [NAD(+)] to synthesize sn-glycerol 3-phosphate. Second, the mitochondrial outer membrane enzyme glycerol-3-phosphate acyltransferase esterifies an acyl-group to the sn-1 position of sn-glycerol 3-phosphate to form 1-acyl-sn-glycerol 3-phosphate (lysophosphatidic acid or LPA). Third, the enzyme 1-acyl-sn-glycerol-3-phosphate acyltransferase converts LPA into phosphatidic acid (PA or 1,2-diacyl-sn-glycerol 3-phosphate) by esterifying an acyl-group to the sn-2 position of the glycerol backbone. PA is then transferred to the inner mitochondrial membrane to continue cardiolipin synthesis. Fourth, magnesium-dependent phosphatidate cytidylyltransferase catalyzes the conversion of PA into CDP-diacylglycerol. Fifth, CDP-diacylglycerol--glycerol-3-phosphate 3-phosphatidyltransferase synthesizes phosphatidylglycerophosphate (PGP). Sixth, phosphatidylglycerophosphatase and protein-tyrosine phosphatase dephosphorylates PGP to form phosphatidylglycerol (PG). Last, cardiolipin synthase catalyzes the synthesis of cardiolipin by transferring a phosphatidyl group from a second CDP-diacylglycerol to PG. It requires a divalent metal cation cofactor.

References:
PMID 3027100, PMID 3755721, PMID 3015943, PMID 1721057, PMID 16682971, PMID 16141072